AGORA2 Acinetobacter baumannii WC 348: Beta-alanine metabolism
Organism: Acinetobacter baumannii WC 348
5 reactions and 10 genes.

- 4-Aminobutanal + H2O + NAD+ -> 4-Aminobutanoate + 2 H+ + NADH in the cytosol. Aminobutyraldehyde Dehydrogenase (EC 1.2.1.-, 1.2.1.19, 1.2.1.3), encoded by (ACINWC348_RS17225 or ACINWC348_RS18980 or ACINWC348_RS05495 or ACINWC348_RS18790 or ACINWC348_RS07670 or ACINWC348_RS14495 or ACINWC348_RS22730) or ACINWC348_RS15845.
- 4-Aminobutanal + H2O + NADP+ <-> 4-Aminobutanoate + 2 H+ + NADPH in the cytosol. 4-Aminobutyraldehyde:nad[c]+ oxidoreductase (EC 1.2.1.3), encoded by ACINWC348_RS22730 or ACINWC348_RS07670 or ACINWC348_RS14495 or ACINWC348_RS18790 or ACINWC348_RS05495 or ACINWC348_RS18980 or ACINWC348_RS17225.
- L-aspartate + H+ -> beta-alanine + CO2 in the cytosol. Aspartate 1-Decarboxylase (EC 4.1.1.11, 4.1.1.15), encoded by 903919.3.372.peg.
- beta-alanine + Pyruvate <-> L-alanine + 3-oxopropanoate in the cytosol. B-alanine-pyruvate aminotransferase (EC 2.6.1.18), encoded by ACINWC348_RS17965.
- beta-Aminopropion aldehyde + H2O + NAD+ -> beta-alanine + 2 H+ + NADH in the cytosol. Beta-Aminopropion Aldehyde:NAD+ Oxidoreductase, encoded by ACINWC348_RS18980 or ACINWC348_RS17225 or ACINWC348_RS18790 or ACINWC348_RS05495 or ACINWC348_RS14495 or ACINWC348_RS07670 or ACINWC348_RS22730.